EMBL GEMs Comamonas aquatica CJG: Murein Biosynthesis
Organism: Comamonas aquatica CJG
11 reactions and 7 genes.
The model file names no subsystems; reactions are grouped by the subsystem or pathway that their identifiers have in BiGG, VMH, KEGG or MetaCyc, so a group may be only a fragment of its pathway.

1. Murein D,D-carboxypeptidase (murein5p3p) (periplasm) (MDDCP5pp), EC 3.4.16.4
   H2O + Two linked disacharide pentapeptide and tripeptide murein units (uncrosslinked, middle of chain) => D-Alanine + Two linked disacharide tetrapeptide and tripeptide murein units (uncrosslinked, middle of chain)  (periplasm)
   Genes: KAQ61_RS17595 or WP_052662606.1

2. Murein polymerizing transglycosylase (MPTG)
   2 Undecaprenyl-diphospho-N-acetylmuramoyl-(N-acetylglucosamine)-L-ala-D-glu-meso-2,6-diaminopimeloyl-D-ala-D-ala [cytosol] => 2 H+ [cytosol] + 2 Undecaprenyl diphosphate [cytosol] + Two linked disacharide pentapeptide murein units (uncrosslinked, middle of chain) [periplasm]
   Genes: WP_045267347.1 or WP_045267518.1 or (WP_045267170.1 and WP_045267518.1)

3. Murein crosslinking transpeptidase 1A:(A2pm->D-ala) (periplasm) (MCTP1App)
   Two linked disacharide pentapeptide murein units (uncrosslinked, middle of chain) => D-Alanine + Two disacharide linked murein units, pentapeptide crosslinked tetrapeptide (A2pm->D-ala) (middle of chain)  (periplasm)
   Genes: WP_045267355.1 or WP_045267518.1 or WP_081770796.1

4. Murein D,D-carboxypeptidase (murein5px4p) (periplasm) (MDDCP1pp), EC 3.4.16.4
   H2O + Two disacharide linked murein units, pentapeptide crosslinked tetrapeptide (A2pm->D-ala) (middle of chain) => D-Alanine + Two disacharide linked murein units, tetrapeptide corsslinked tetrapeptide (A2pm->D-ala) (middle of chain)  (periplasm)
   Genes: KAQ61_RS17595 or WP_052662606.1

5. Murein crosslinking transpeptidase 1B:(A2pm->A2pm) (periplasm) (MCTP1Bpp)
   Two linked disacharide pentapeptide murein units (uncrosslinked, middle of chain) => D-Alanyl-D-alanine + Two disacharide linked murein units, pentapeptide corsslinked tripeptide (A2pm->A2pm) (middle of chain)  (periplasm)
   Genes: WP_045267518.1

6. Murein L,D-carboxypeptidase (murein5px3p) (periplasm) (MLDCP3App), EC 3.4.17.13
   H2O + Two disacharide linked murein units, pentapeptide corsslinked tripeptide (A2pm->A2pm) (middle of chain) => D-Alanyl-D-alanine + Two disacharide linked murein units, tripeptide crosslinked tripeptide (A2pm->A2pm) (middle of chain)  (periplasm)

7. Murein D,D-carboxypeptidase (murein5p5p) (periplasm) (MDDCP3pp), EC 3.4.16.4
   H2O + Two linked disacharide pentapeptide murein units (uncrosslinked, middle of chain) => D-Alanine + Two linked disacharide pentapeptide and tetrapeptide murein units (uncrosslinked, middle of chain)  (periplasm)
   Genes: KAQ61_RS17595 or WP_052662606.1

8. Murein D,D-carboxypeptidase (murein5p4p) (periplasm) (MDDCP4pp), EC 3.4.16.4
   H2O + Two linked disacharide pentapeptide and tetrapeptide murein units (uncrosslinked, middle of chain) => D-Alanine + Two linked disacharide tetrapeptide murein units (uncrosslinked, middle of chain)  (periplasm)
   Genes: KAQ61_RS17595 or WP_052662606.1

9. Murein polymerizing transglycosylase 2 (three linked units) (MPTG2)
   Undecaprenyl-diphospho-N-acetylmuramoyl-(N-acetylglucosamine)-L-ala-D-glu-meso-2,6-diaminopimeloyl-D-ala-D-ala [cytosol] + Two linked disacharide pentapeptide murein units (uncrosslinked, middle of chain) [periplasm] => H+ [cytosol] + Undecaprenyl diphosphate [cytosol] + Three linked disacharide pentapeptide murein units (uncrosslinked, middle of chain) [periplasm]
   Genes: WP_045267347.1 or WP_045267518.1 or (WP_045267170.1 and WP_045267518.1)

10. Murein crosslinking transpeptidase 1A:(A2pm->D-ala) (periplasm) (MCTP2App)
   Three linked disacharide pentapeptide murein units (uncrosslinked, middle of chain) => 2 D-Alanine + Three disacharide linked murein units (pentapeptide crosslinked tetrapeptide (A2pm->D-ala) tetrapeptide corsslinked tetrapeptide (A2pm->D-ala)) (middle of chain)  (periplasm)
   Genes: WP_045267355.1 or WP_045267518.1 or WP_081770796.1

11. Murein D,D-carboxypeptidase (murein5px4px4p) (periplasm) (MDDCP2pp), EC 3.4.16.4
   H2O + Three disacharide linked murein units (pentapeptide crosslinked tetrapeptide (A2pm->D-ala) tetrapeptide corsslinked tetrapeptide (A2pm->D-ala)) (middle of chain) => D-Alanine + Three disacharide linked murein units (tetrapeptide crosslinked tetrapeptide (A2pm->D-ala) & tetrapeptide corsslinked tetrapeptide (A2pm->D-ala)) (middle of chain)  (periplasm)
   Genes: KAQ61_RS17595 or WP_052662606.1

Genes: WP_045267355.1, WP_045267518.1, WP_081770796.1, KAQ61_RS17595, WP_052662606.1, WP_045267347.1, WP_045267170.1